KBase model GCF_000025485.1: Exchange and demand reactions
Organism: Allochromatium vinosum DSM 180
82 reactions.

Boundary reactions, extracellular space, leaves the system: Arsenate; Gly-Gln; CO2; Succinate; Vitamin B12r; Fumarate; Gly-Tyr; Gly-Phe; Menaquinone 8; ala-L-asp-L; Gly-Leu; Gly-Cys; Thiamin; ala-L-glu-L; Salicin; Sorbitol; Dulcose; Cytosine; D-Mannose; Hg2+; gly-glu-L; D-Mannitol; Sucrose; met-L-ala-L; Maltose; gly-asn-L; ocdca; 2-Demethylmenaquinol 8; Ala-His; Uracil; Palmitate; Ursin; Gly-Met; Choline; Cys-Gly; Spermidine; H2S2O3; ala-L-Thr-L; Menaquinol 8; 4-Hydroxy-benzylalcohol; Ala-Gln; Cd2+; Arsenite; Cbl; L-alanylglycine; Myristic acid; Ala-Leu; gly-pro-L; L-Glutamate; GLUM; PPi; Putrescine; Pb; N-Acetyl-D-glucosamine; gly-asp-L; L-Proline; TRHL; Vitamin B12; D-Fructose; 2-Demethylmenaquinone 8; Allantoin.

Boundary reactions, extracellular space, both ways: Fe2+; Co2+; Zn2+; Mg; Cl-; Mn2+; fe3; D-Glucose; NH3; Na+; Phosphate; Ca2+; K+; O2; H+; H2O; Cu2+; Sulfate.

Boundary reactions, cytosol, leaves the system: glycogen(n-1); S-Adenosyl-4-methylthio-2-oxobutanoate; Biomass.